Pseudogracilibacillus_sp_MAG_01_testmultiplegenomes (TheMEMOLab/SalmonMicrobialGenomeAtlas_SMGA): Valine, leucine and isoleucine degradation
Organism: an organism or community that the file does not name
15 reactions and 15 genes.
The model file names no subsystems; reactions are grouped by the subsystem or pathway that their identifiers have in BiGG, VMH, KEGG or MetaCyc, so a group may be only a fragment of its pathway.

1. Methylmalonyl CoA CoA carbonylmutase, EC 5.4.99.2
   Succinyl-CoA => mmcoa_R  (cytosol)
   Genes: Pseudogracilibacillus_sp._MAG_01__testmultiplegenomes.RAST.CDS.1412 or Pseudogracilibacillus_sp._MAG_01__testmultiplegenomes.RAST.CDS.1413

2. acetyl CoA propanoyl CoA 2 C acetyltransferase, EC 2.3.1.16, 2.3.1.9
   Acetyl-CoA + Propanoyl-CoA <=> Coenzyme A + 2-Methyl-3-acetoacetyl-CoA  (cytosol)
   Genes: Pseudogracilibacillus_sp._MAG_01__testmultiplegenomes.RAST.CDS.1434 or Pseudogracilibacillus_sp._MAG_01__testmultiplegenomes.RAST.CDS.742

3. 2S 3S 3 hydroxy 2 methylbutanoyl CoA NAD plus oxidoreductase, EC 1.1.1.178, 1.1.1.35
   Nicotinamide adenine dinucleotide + (S)-3-Hydroxy-2-methylbutyryl-CoA <=> H+ + Nicotinamide adenine dinucleotide - reduced + 2-Methyl-3-acetoacetyl-CoA  (cytosol)
   Genes: Pseudogracilibacillus_sp._MAG_01__testmultiplegenomes.RAST.CDS.1549

4. L Leucine 2 oxoglutarate aminotransferase, EC 2.6.1.42, 2.6.1.6, 2.6.1.67
   2-Oxoglutarate + L-Leucine <=> L-Glutamate + 4-Methyl-2-oxopentanoate  (cytosol)
   Genes: Pseudogracilibacillus_sp._MAG_01__testmultiplegenomes.RAST.CDS.1179

5. R07601, EC 1.2.4.4
   H+ + Thiamine diphosphate + 4-Methyl-2-oxopentanoate => CO2 + 3-Methyl-1-hydroxybutyl-TPP  (cytosol)
   Genes: Pseudogracilibacillus_sp._MAG_01__testmultiplegenomes.RAST.CDS.382

6. L Valine 2 oxoglutarate aminotransferase, EC 2.6.1.42, 2.6.1.6
   2-Oxoglutarate + L-Valine <=> L-Glutamate + 3-Methyl-2-oxobutanoate  (cytosol)
   Genes: Pseudogracilibacillus_sp._MAG_01__testmultiplegenomes.RAST.CDS.1179

7. R07599, EC 1.2.4.4
   H+ + Thiamine diphosphate + 3-Methyl-2-oxobutanoate => CO2 + 2m1hptpp  (cytosol)
   Genes: Pseudogracilibacillus_sp._MAG_01__testmultiplegenomes.RAST.CDS.382

8. R07600, EC 1.2.4.4
   Lipoamide + 2m1hptpp <=> Thiamine diphosphate + S-(2-Methylpropanoyl)-dihydrolipoamide  (cytosol)
   Genes: Pseudogracilibacillus_sp._MAG_01__testmultiplegenomes.RAST.CDS.382

9. R07603, EC 1.2.4.4
   H+ + Thiamine diphosphate + (S)-3-Methyl-2-oxopentanoate => CO2 + 2m1hbtpp  (cytosol)
   Genes: Pseudogracilibacillus_sp._MAG_01__testmultiplegenomes.RAST.CDS.382

10. L Isoleucine 2 oxoglutarate aminotransferase, EC 2.6.1.42
   2-Oxoglutarate + L-Isoleucine <=> L-Glutamate + (S)-3-Methyl-2-oxopentanoate  (cytosol)
   Genes: Pseudogracilibacillus_sp._MAG_01__testmultiplegenomes.RAST.CDS.1179

11. Propanoyl CoA carbon dioxide ligase ADP forming, EC 6.4.1.3
   ATP + Bicarbonate + Propanoyl-CoA => H+ + ADP + Phosphate + mmcoa_S  (cytosol)
   Genes: Pseudogracilibacillus_sp._MAG_01__testmultiplegenomes.RAST.CDS.1013

12. S 3 Hydroxy 3 methylglutaryl CoA hydro lyase trans 3 methylglutaconyl CoA forming, EC 4.2.1.18
   Hydroxymethylglutaryl CoA <=> H2O + 3-Methylglutaconyl-CoA  (cytosol)
   Genes: Pseudogracilibacillus_sp._MAG_01__testmultiplegenomes.RAST.CDS.1697

13. 3 Methylcrotonoyl CoA carbon dioxide ligase ADP forming, EC 6.4.1.4
   ATP + Bicarbonate + 3-Methylbut-2-enoyl-CoA => H+ + ADP + Phosphate + 3-Methylglutaconyl-CoA  (cytosol)
   Genes: Pseudogracilibacillus_sp._MAG_01__testmultiplegenomes.RAST.CDS.1698 or Pseudogracilibacillus_sp._MAG_01__testmultiplegenomes.RAST.CDS.478

14. 2S 3S 3 Hydroxy 2 methylbutanoyl CoA hydro liase, EC 4.2.1.17
   (S)-3-Hydroxy-2-methylbutyryl-CoA <=> H2O + Trans-2-Methylbut-2-enoyl-CoA  (cytosol)
   Genes: Pseudogracilibacillus_sp._MAG_01__testmultiplegenomes.RAST.CDS.149 or Pseudogracilibacillus_sp._MAG_01__testmultiplegenomes.RAST.CDS.1688 or Pseudogracilibacillus_sp._MAG_01__testmultiplegenomes.RAST.CDS.1024 or Pseudogracilibacillus_sp._MAG_01__testmultiplegenomes.RAST.CDS.337

15. S 3 Hydroxyisobutyryl CoA hydro lyase, EC 4.2.1.17
   H2O + 2-Methylprop-2-enoyl-CoA <=> (S)-3-Hydroxyisobutyryl-CoA  (cytosol)
   Genes: Pseudogracilibacillus_sp._MAG_01__testmultiplegenomes.RAST.CDS.149 or Pseudogracilibacillus_sp._MAG_01__testmultiplegenomes.RAST.CDS.1024 or Pseudogracilibacillus_sp._MAG_01__testmultiplegenomes.RAST.CDS.1688 or Pseudogracilibacillus_sp._MAG_01__testmultiplegenomes.RAST.CDS.337